One subsystem of iUsti_purged (iAMB-RWTH-Aachen/Ustilago_maydis-GEM), a genome-scale metabolic model of an organism or community that the file does not name: 3 reactions.
The model file names no subsystems; reactions are grouped by the subsystem or pathway that their identifiers have in BiGG, VMH, KEGG or MetaCyc, so a group may be only a fragment of its pathway.

1. xylitol:NAD oxidoreductase
   NAD+ + xylitol → H+ + NADH + L-xylulose  (cytoplasm)

2. L-XYLULOSE-REDUCTASE-RXN, EC 1.1.1.10
   NADP+ + xylitol ⇌ H+ + NADPH + L-xylulose  (cytoplasm)

3. RXN3DJ-64, EC 2.4.1.17, 3.2.1
   H2O + UDP-alpha-D-glucuronate → D-glucopyranuronate + H+ + UDP  (cytoplasm)

Subsystem: Pentose and glucuronate interconversions